One subsystem of KBase model GCF_000026605.1, a genome-scale metabolic model of Streptococcus equi subsp. zooepidemicus: 9 reactions and 1 gene.
The model file names no subsystems; reactions are grouped by the subsystem or pathway that their identifiers have in BiGG, VMH, KEGG or MetaCyc, so a group may be only a fragment of its pathway.

- D-Ribulose5-phosphate => Formate + H+ + 3-4-dihydroxy-2-butanone4-phosphate in the cytosol. D-ribulose 5-phosphate formate-lyase (L-3,4-dihydroxybutan-2-one 4-phosphate-forming) (EC 4.1.99.12), no gene assigned.
- 4--1-D-Ribitylamino-5-aminouracil + 3-4-dihydroxy-2-butanone4-phosphate => 2 H2O + Phosphate + H+ + 6-7-Dimethyl-8--1-D-ribityllumazine in the cytosol. 5-amino-6-(D-ribitylamino)uracil butanedionetransferase (EC 2.5.1.78), no gene assigned.
- H+ + 2 6-7-Dimethyl-8--1-D-ribityllumazine => Riboflavin + 4--1-D-Ribitylamino-5-aminouracil in the cytosol. 6,7-Dimethyl-8-(1-D-ribityl)lumazine:6,7-dimethyl-8-(1-D-ribityl)lumazine 2,3-butanediyltransferase (EC 2.5.1.9), no gene assigned.
- ATP + Riboflavin <=> ADP + FMN + H+ in the cytosol. ATP:riboflavin 5'-phosphotransferase (EC 2.7.1.26), encoded by SZO_RS05555.
- ATP + FMN => PPi + FAD in the cytosol. ATP:FMN adenylyltransferase (EC 2.7.7.2), encoded by SZO_RS05555.
- 3 H2O + GTP => PPi + Formate + 3 H+ + 2,5-Diamino-6-(5'-phosphoribosylamino)-4-pyrimidineone in the cytosol. GTP 7,8-8,9-dihydrolase (diphosphate-forming) (EC 3.5.4.25), no gene assigned.
- H2O + H+ + 2,5-Diamino-6-(5'-phosphoribosylamino)-4-pyrimidineone => NH3 + 5-Amino-6--5-phosphoribosylaminouracil in the cytosol. 2,5-Diamino-6-hydroxy-4-(5-phosphoribosylamino)-pyrimidine 2-aminohydrolase (EC 3.5.4.26), no gene assigned.
- NADPH + H+ + 5-Amino-6--5-phosphoribosylaminouracil => NADP + 5-Amino-6--5-phosphoribitylaminouracil in the cytosol. 5-amino-6-(5-phosphoribitylamino)uracil:NADP+ 1'-oxidoreductase (EC 1.1.1.193), no gene assigned.
- H2O + 5-Amino-6--5-phosphoribitylaminouracil => Phosphate + 4--1-D-Ribitylamino-5-aminouracil in the cytosol. pyrimidine phosphatase (EC 3.1.3.-, 3.1.3.104), no gene assigned.

Subsystem: Riboflavin metabolism